Pathway: Sulfur relay system - Staphylococcus lugdunensis N920143
KEGG pathway sln04122
Organism: Staphylococcus lugdunensis N920143 (Prokaryotes > Bacteria > Bacilli > Staphylococcus)
Projected from a reference pathway through KEGG orthologs, so not all of it need apply to this organism.
Class: Genetic Information Processing > Folding, sorting and degradation

Ubiquitin and ubiquitin-like proteins (Ubls) are signalling messengers that control many cellular functions, such as cell proliferation, apoptosis, and DNA repair. It is suggested that Ub-protein modification evolved from prokaryotic sulfurtransfer systems. Molybdenum cofactor (Moco) and thiamin are sulfur-containing cofactors whose biosynthesis includes a key sulfur transfer step that uses unique sulfur carrier proteins, MoaD and ThiS. Ubiquitin, MoaD, and ThiS are all structurally related proteins whose C-termini are activated through adenylation by homologous E1-like enzymes. s2T biosynthesis may share similar chemistry with Moco and thiamin synthesis. In Saccharomyces cerevisiae, Urm1 and Uba4 function as part of a ubl protein conjugation system, though they have sequence homology to bacterial sulfur-transfer enzymes and the ability to function in sulfur transfer.

Interactions and regulation (reference wiring, genes placed by orthology)
* Key: -> activation, -| inhibition, => induced expression, =| repressed expression, --- binding, -+- dissociation, ..> indirect effect, -/- lost interaction, ... state change.
* moaD --- moeB
* moaD -> moaE
* SLUG_12120 [iscS]/SLUG_12940 [iscS] -> moeB
* SLUG_12120 [iscS]/SLUG_12940 [iscS] -> thiI
* thiI --- SLUG_04920 [thiF]
* SLUG_04940 [thiS] -> SLUG_04920 [thiF]

Genes
* SLUG_12120: aminotransferase class-V protein [K04487; EC 2.8.1.7]
* SLUG_12940: putative cysteine desulfurase [K04487; EC 2.8.1.7]
* SLUG_12950: conserved hypothetical protein [K00566; EC 2.8.1.13]
* moaE (SLUG_07520): putative molybdopterin-synthase large subunit [K03635; EC 2.8.1.12]
* moaA (SLUG_07550): putative molybdenum cofactor biosynthesis protein A [K03639; EC 4.1.99.22]
* moaD (SLUG_07530): putative molybdopterin-synthase small subunit [K03636]
* moeB (SLUG_07470): putative molybdopterin synthase sulfurylase [K21029; EC 2.7.7.80]
* moaC (SLUG_07490): putative molybdenum cofactor biosynthesis protein C [K03637; EC 4.6.1.17]
* moaB (SLUG_07480): putative molybdenum cofactor biosynthesis protein B [K03638; EC 2.7.7.75]
* thiI (SLUG_12130): putative thiamine biosynthesis protein [K03151; EC 2.8.1.4]
* SLUG_04940: ThiS family protein [K03154]
* SLUG_04920: ThiF family protein [K03148; EC 2.7.7.73]
